Xylene degradation in Caulobacter crescentus (strain ATCC 19089 / CB15)
Subsystem of Path2Models BMID000000141342, a genome-scale metabolic model of Caulobacter crescentus (strain ATCC 19089 / CB15). It holds 15 reactions and 6 genes.
The model assigns no subsystems; reactions are grouped by the KEGG pathway of their KEGG reaction, so a group may be only a fragment of its pathway. Arrows are two-way because the pipeline did not curate directions.

- H2O + m-tolualdehyde + NADP(+) <-> H(+) + H(+) + m-toluate + NADPH in the intracellular. R05664 (EC 1.2.1.28, 1.2.1.7), encoded by CC_2397. KEGG R05664.
- H2O + NADP(+) + o-tolualdehyde <-> H(+) + H(+) + NADPH + o-toluate in the intracellular. R05663 (EC 1.2.1.28, 1.2.1.7), encoded by CC_2397. KEGG R05663.
- H(+) + NADH(2-) + p-tolualdehyde <-> 4-methylbenzyl alcohol + NAD(+) in the intracellular. 4-Methylbenzyl alcohol:NAD+ oxidoreductase (EC 1.1.1.90), encoded by CC_2396. KEGG R05282.
- H(+) + NADH(2-) + m-tolualdehyde <-> 3-methylbenzyl alcohol + NAD(+) in the intracellular. R05347 (EC 1.1.1.90), encoded by CC_2396. KEGG R05347.
- H(+) + NADH(2-) + o-tolualdehyde <-> 2-Methylbenzyl alcohol + NAD(+) in the intracellular. R05348 (EC 1.1.1.90), encoded by CC_2396. KEGG R05348.
- H(+) + NADH(2-) + dioxygen + p-cumate <-> cis-5,6-dihydroxy-4-isopropylcyclohexa-1,3-dienecarboxylate + NAD(+) in the intracellular. R05247 (EC 1.13.11.-, 1.14.12.-), encoded by CC_3525. KEGG R05247.
- H(+) + NADH(2-) + p-cumic aldehyde <-> p-cumic alcohol + NAD(+) in the intracellular. p-cumic alcohol:NAD+ oxidoreductase (EC 1.1.1.-, 1.1.1.90), encoded by MetaCyc_CC2396_MONOMER. KEGG R05232.
- H(+) + NADH(2-) + acetyl-CoA(4-) <-> CoA + acetaldehyde + NAD(+) in the intracellular. acetaldehyde:NAD+ oxidoreductase (CoA-acetylating) (EC 1.2.1.10), no gene assigned. KEGG R00228.
- pyruvate + acetaldehyde <-> 4-hydroxy-2-oxopentanoate in the intracellular. 4-hydroxy-2-oxopentanoate pyruvate-lyase (acetaldehyde-forming) (EC 4.1.3.39), no gene assigned. KEGG R00750.
- H2O + 2-Hydroxy-2,4-pentadienoate <-> 4-hydroxy-2-oxopentanoate in the intracellular. R02601 (EC 4.2.1.-, 4.2.1.80), encoded by CC_1509. KEGG R02601.
- H2O + p-tolualdehyde + NADP(+) <-> H(+) + H(+) + p-toluate + NADPH in the intracellular. p-Methylbenzaldehyde:NADP+ oxidoreductase (EC 1.2.1.28, 1.2.1.7), encoded by CC_2397. KEGG R05289.
- 2-Hydroxy-cis-hex-2,4-dienoate + H2O <-> 4-hydroxy-2-oxohexanoate in the intracellular. R05297 (EC 4.2.1.132, 4.2.1.80), encoded by CC_1509. KEGG R05297, R05864.
- 2-Hydroxy-5-methyl-cis,cis-muconate <-> 5-methyl-2-oxo-3-hexene-1,6-dioate in the intracellular. 2-Hydroxy-5-methyl-cis,cis-muconate 2-Oxo-5-methyl-cis-muconate isomerase (EC 5.3.2.-), encoded by CC_2975. KEGG R05389.
- H(+) + 2-Hydroxy-6-keto-2,4-heptadienoate <-> 3-methylcatechol + dioxygen in the intracellular. 3-Methylcatechol:oxygen 2,3-oxidoreductase(decyclizing) (EC 1.13.11.-, 1.13.11.2), no gene assigned. KEGG R04089.
- H2O + 2-Hydroxy-6-keto-2,4-heptadienoate <-> H(+) + acetate + 2-Hydroxy-2,4-pentadienoate in the intracellular. R05138 (EC 3.7.1.-), no gene assigned. KEGG R05138.

Genes: CC_1509, CC_2397, CC_2396, CC_3525, CC_2975, MetaCyc_CC2396_MONOMER